Pentose and glucuronate interconversions in an organism or community that the file does not name
Subsystem of 214675.23.man (O2U/Lepto-Gluc-Metab), a genome-scale metabolic model of an organism or community that the file does not name. It holds 4 reactions and 5 genes.
The model file names no subsystems; reactions are grouped by the subsystem or pathway that their identifiers have in BiGG, VMH, KEGG or MetaCyc, so a group may be only a fragment of its pathway.
Identifiers like lil:LA_0869 are KEGG genes, often of other species, which seem to stand in for this genome's matching genes.

1. 2,5-dioxopentanoate:NADP+ 5-oxidoreductase, EC 1.2.1.26, 1.2.1.3
   2,5-Dioxopentanoate + H2O + NADP <-> NADPH + 2-Oxoglutarate + 2 H+  (cytosol)
   Genes: lil:LA_0869 or sld:T261_0279

2. CTP:D-ribitol-5-phosphate cytidylyltransferase, EC 2.7.7.40
   Ribitol 5-phosphate + CTP <-> CDP-ribitol + PPi  (cytosol)
   Genes: lis:LIL_10996

3. GALU, EC 2.7.7.9
   UTP + Glucose-1-phosphate <-> PPi + UDP-glucose  (cytosol)
   Genes: lis:LIL_20213

4. D-Altronate:NAD+ 3-oxidoreductase, EC 1.1.1.58
   D-Altronate + NAD <-> D-Tagaturonate + NADH + H+  (cytosol)
   Genes: sbu:SpiBuddy_3010

Genes: lil:LA_0869, sld:T261_0279, lis:LIL_10996, lis:LIL_20213, sbu:SpiBuddy_3010